Nicotinate and nicotinamide metabolism in Spirochaeta caldaria (strain ATCC 51460 / DSM 7334 / H1)
Subsystem of Path2Models BMID000000141946, a genome-scale metabolic model of Spirochaeta caldaria (strain ATCC 51460 / DSM 7334 / H1). It holds 18 reactions and 18 genes.
The model assigns no subsystems; reactions are grouped by the KEGG pathway of their KEGG reaction, so a group may be only a fragment of its pathway. Arrows are two-way because the pipeline did not curate directions.

1. Nicotinamide amidohydrolase (MNXR3835_i), EC 3.5.1.19
   H2O + nicotinamide <=> NH4(+) + nicotinate  (intracellular)
   Genes: Spica_1892 or MetaCyc_GHIK_1945_MONOMER
   KEGG R01268

2. Nicotinate D-ribonucleoside:orthophosphate ribosyltransferase (MNXR3856_i), EC 2.4.2.1
   H(+) + nicotinate + alpha-D-ribose 1-phosphate(2-) <=> beta-D-ribosylnicotinate + phosphate  (intracellular)
   Genes: Spica_0370 or Spica_0760
   KEGG R02295

3. Nicotinate D-ribonucleotide phosphohydrolase (MNXR3870_i), EC 3.1.3.5
   nicotinate beta-D-ribonucleotide + H2O <=> beta-D-ribosylnicotinate + phosphate  (intracellular)
   Genes: Spica_0137 or Spica_2180
   KEGG R03346

4. Nicotinate D-ribonucleotide:diphosphate phosphoribosyltransferase (MNXR55749_i), EC 2.4.2.11
   H(+) + nicotinate + 5-phosphoribosyl diphosphate <=> diphosphate(3-) + nicotinate beta-D-ribonucleotide  (intracellular)
   Genes: Spica_1893 or MetaCyc_GHIK_1946_MONOMER
   KEGG R01724

5. Deamino-NAD+ nucleotidohydrolase (MNXR1659_i), EC 3.6.1.22, 3.6.1.9
   H2O + deamido-NAD(2-) <=> 2 H(+) + AMP + nicotinate beta-D-ribonucleotide  (intracellular)
   Genes: Spica_1189
   KEGG R03004

6. ATP:nicotinamide-nucleotide adenylyltransferase (MNXR3836_i), EC 2.7.7.1, 2.7.7.18
   H(+) + nicotinate beta-D-ribonucleotide + ATP <=> diphosphate(3-) + deamido-NAD(2-)  (intracellular)
   Genes: Spica_0786 or MetaCyc_GHIK_810_MONOMER
   KEGG R03005

7. Deamido-NAD+:L-glutamine amido-ligase (AMP-forming) (MNXR33034_i), EC 6.3.1.5, 6.3.5.1
   H2O + ATP + deamido-NAD(2-) + L-glutamine zwitterion <=> H(+) + diphosphate(3-) + AMP + NAD(+) + L-glutamate  (intracellular)
   Genes: Spica_2401 or MetaCyc_GHIK_2458_MONOMER
   KEGG R00257

8. NAD+ phosphohydrolase (MNXR3745_i), EC 3.6.1.22, 3.6.1.9, 6.5.1.2
   H2O + NAD(+) <=> 2 H(+) + AMP + beta-nicotinamide D-ribonucleotide  (intracellular)
   Genes: Spica_1189 or MetaCyc_GHIK_1228_MONOMER
   KEGG R00103

9. ATP:nicotinamide-nucleotide adenylyltransferase (MNXR3827_i), EC 2.7.7.1, 2.7.7.18
   H(+) + ATP + beta-nicotinamide D-ribonucleotide <=> diphosphate(3-) + NAD(+)  (intracellular)
   Genes: Spica_0786
   KEGG R00137

10. ATP:NAD+ 2'-phosphotransferase (MNXR3759_i), EC 2.7.1.23
   H(+) + NADP(+) + ADP <=> ATP + NAD(+)  (intracellular)
   Genes: Spica_1804 or MetaCyc_GHIK_1853_MONOMER
   KEGG R00104

11. deamido-NAD+:ammonia ligase (AMP-forming) (MNXR3769_i), EC 6.3.1.5, 6.3.5.1
   H(+) + diphosphate(3-) + AMP + NAD(+) <=> NH4(+) + ATP + deamido-NAD(2-)  (intracellular)
   Genes: Spica_2401 or MetaCyc_GHIK_2458_MONOMER
   KEGG R00189

12. NADPH:NAD+ oxidoreductase (MNXR3771_i), EC 1.6.1.1, 1.6.1.2
   NADPH + NAD(+) <=> NADH(2-) + NADP(+)  (intracellular)
   Genes: Spica_1804
   KEGG R00112

13. NADP+ 2'-phosphohydrolase (MNXR3767_i), EC 3.1.3.-
   H2O + NADP(+) <=> NAD(+) + phosphate  (intracellular)
   KEGG R00118

14. Nicotinate-nucleotide:pyrophosphate phosphoribosyltransferase (carboxylating) (MNXR55770_i), EC 2.4.2.19
   2 H(+) + 5-phosphoribosyl diphosphate + quinolinate(2-) <=> diphosphate(3-) + CO(2) + nicotinate beta-D-ribonucleotide  (intracellular)
   KEGG R03348

15. Nicotinamide ribonucleotide phosphohydrolase (MNXR15016_i), EC 3.1.3.5
   H2O + beta-nicotinamide D-ribonucleotide <=> beta-nicotinamide D-riboside + phosphate  (intracellular)
   Genes: Spica_0137 or Spica_2180 or MetaCyc_GHIK_138_MONOMER
   KEGG R02323

16. N-Ribosylnicotinamide:orthophosphate ribosyltransferase (MNXR4360_i), EC 2.4.2.1
   H(+) + nicotinamide + alpha-D-ribose 1-phosphate(2-) <=> beta-nicotinamide D-riboside + phosphate  (intracellular)
   Genes: Spica_0370 or Spica_0760
   KEGG R02294

17. L-aspartate:oxygen oxidoreductase (MNXR55085_i), EC 1.4.3.16
   H(+) + hydrogen peroxide + Iminoaspartate <=> dioxygen + L-aspartate(1-)  (intracellular)
   Genes: MetaCyc_GHIK_2488_MONOMER
   KEGG R00481

18. glycerone phosphate:iminosuccinate alkyltransferase (cyclizing) (MNXR55871_i), EC 2.5.1.72
   Iminoaspartate + glycerone phosphate <=> 2 H2O + quinolinate(2-) + phosphate  (intracellular)
   KEGG R04292

Genes: Spica_1189, Spica_0137, Spica_2180, Spica_0370, Spica_0760, Spica_0786, MetaCyc_GHIK_810_MONOMER, Spica_2401, MetaCyc_GHIK_2458_MONOMER, Spica_1893, MetaCyc_GHIK_1946_MONOMER, Spica_1892, MetaCyc_GHIK_1945_MONOMER, MetaCyc_GHIK_1228_MONOMER, MetaCyc_GHIK_138_MONOMER, Spica_1804, MetaCyc_GHIK_1853_MONOMER, MetaCyc_GHIK_2488_MONOMER